One subsystem of Path2Models BMID000000141853, a genome-scale metabolic model of Salmonella enterica subsp. enterica serovar Typhimurium str. T000240: 33 reactions and 69 genes.
The model assigns no subsystems; reactions are grouped by the KEGG pathway of their KEGG reaction, so a group may be only a fragment of its pathway. Arrows are two-way because the pipeline did not curate directions.

reaction | equation | compartment | EC | gene rule | PMID
D-fructose-1,6-bisphosphate D-glyceraldehyde-3-phosphate-lyase (glycerone-phosphate-forming) | D-fructofuranose 1,6-bisphosphate(4-) <=> D-glyceraldehyde 3-phosphate + glycerone phosphate | intracellular | 4.1.2.13 | STMDT12_C21620 or STMDT12_C31210 or MetaCyc_GH9O_692_MONOMER or MetaCyc_GH9O_880_MONOMER or MetaCyc_GH9O_3619_MONOMER or MetaCyc_GH9O_3816_MONOMER or MetaCyc_GH9O_4688_MONOMER or MetaCyc_GH9O_4971_MONOMER or MetaCyc_GH9O_5042_MONOMER | -
2-dehydro-3-deoxy-D-gluconate-6-phosphate D-glyceraldehyde-3-phosphate-lyase | pyruvate + D-glyceraldehyde 3-phosphate <=> 2-dehydro-3-deoxy-6-phosphonato-D-gluconate(3-) | intracellular | 4.1.2.-, 4.1.2.14 | STMDT12_C19090 or MetaCyc_GH9O_1283_MONOMER | -
ATP:2-dehydro-3-deoxy-D-gluconate 6-phosphotransferase | H(+) + 2-dehydro-3-deoxy-6-phosphonato-D-gluconate(3-) + ADP <=> ATP + 2-dehydro-3-deoxy-D-gluconate | intracellular | 2.7.1.45 | STMDT12_C36670 or MetaCyc_GH9O_4476_MONOMER | -
6-Phospho-D-gluconate hydro-lyase(2-dehydro-3-deoxy-6-phospho-D-gluconate-forming) | H2O + 2-dehydro-3-deoxy-6-phosphonato-D-gluconate(3-) <=> 6-phosphonatooxy-D-gluconate | intracellular | 4.2.1.12 | STMDT12_C19100 or MetaCyc_GH9O_1282_MONOMER | -
6-phospho-D-gluconate:NADP+ 2-oxidoreductase (decarboxylating) | CO(2) + D-ribulose 5-phosphate(2-) + NADPH <=> 6-phosphonatooxy-D-gluconate + NADP(+) | intracellular | 1.1.1.-, 1.1.1.44 | STMDT12_C21030 or MetaCyc_GH9O_949_MONOMER | -
6-Phospho-D-glucono-1,5-lactone lactonohydrolase | H2O + 6-O-phosphono-D-glucono-1,5-lactone <=> H(+) + 6-phosphonatooxy-D-gluconate | intracellular | 3.1.1.31 | STMDT12_C08380 or MetaCyc_GH9O_2732_MONOMER | -
ATP:D-Gluconate 6-phosphotransferase | H(+) + 6-phosphonatooxy-D-gluconate + ADP <=> ATP + D-gluconate | intracellular | 2.7.1.12 | STMDT12_C35960 or STMDT12_C46130 or MetaCyc_GH9O_4387_MONOMER or MetaCyc_GH9O_5632_MONOMER | -
D-gluconate:NADP+ 2-oxidoreductase | H(+) + 2-dehydro-D-gluconate + NADPH <=> D-gluconate + NADP(+) | intracellular | 1.1.1.215 | STMDT12_C37030 or MetaCyc_GH9O_4520_MONOMER | -
D-Gluconate:(acceptor) 2-oxidoreductase | H(+) + D-gluconate + FAD <=> H(+) + FADH2 + 2-dehydro-D-gluconate | intracellular | 1.1.99.3 | STMDT12_C37030 | -
D-Glucono-1,5-lactone lactonohydrolase | H2O + D-glucono-1,5-lactone <=> H(+) + D-gluconate | intracellular | 3.1.1.17 | - | -
D-glucose-6-phosphate:NADP+ 1-oxidoreductase | H(+) + 6-O-phosphono-D-glucono-1,5-lactone + NADPH <=> NADP(+) + beta-D-glucose 6-phosphate(2-) | intracellular | 1.1.1.49 | STMDT12_C19110 or MetaCyc_GH9O_1280_MONOMER | -
alpha-D-Glucose 6-phosphate ketol-isomerase | alpha-D-glucose 6-phosphate(2-) <=> beta-D-glucose 6-phosphate(2-) | intracellular | 5.1.3.15, 5.3.1.9 | STMDT12_C28090 or STMDT12_C43560 or STMDT12_C13050 | -
beta-D-Glucose:NADP+ 1-oxoreductase | H(+) + D-glucono-1,5-lactone + NADPH <=> beta-D-glucose + NADP(+) | intracellular | 1.1.1.119, 1.1.1.47 | MetaCyc_GH9O_207_MONOMER | -
2-deoxy-D-ribose-5-phosphate acetaldehyde-lyase (D-glyceraldehyde-3-phosphate-forming) | D-glyceraldehyde 3-phosphate + acetaldehyde <=> 2-deoxy-D-ribofuranose 5-phosphate(2-) | intracellular | 4.1.2.4 | STMDT12_C46920 or MetaCyc_GH9O_5736_MONOMER | -
R02750 | H(+) + 2-deoxy-D-ribofuranose 5-phosphate(2-) + ADP <=> ATP + Deoxyribose | intracellular | 2.7.1.15 | STMDT12_C39520 or STMDT12_C40470 | -
2-deoxy-D-ribose 1-phosphate 1,5-phosphomutase | 2-deoxy-alpha-D-ribose 1-phosphate(2-) <=> 2-deoxy-D-ribofuranose 5-phosphate(2-) | intracellular | 5.4.2.7 | STMDT12_C46940 or MetaCyc_GH9O_5738_MONOMER | -
Sedoheptulose-7-phosphate:D-glyceraldehyde-3-phosphate glycolaldehyde transferase | sedoheptulose 7-phosphate(2-) + D-glyceraldehyde 3-phosphate <=> D-xylulose 5-phosphate(2-) + D-ribose 5-phosphate | intracellular | 2.2.1.1 | STMDT12_C23610 or STMDT12_C23620 or STMDT12_C24930 or STMDT12_C31290 or MetaCyc_GH9O_476_MONOMER or MetaCyc_GH9O_3825_MONOMER | -
ATP:D-ribose-5-phosphate diphosphotransferase | H(+) + AMP + 5-phosphoribosyl diphosphate <=> ATP + D-ribose 5-phosphate | intracellular | 2.7.6.1 | STMDT12_C18010 or MetaCyc_GH9O_1444_MONOMER | -
D-Ribose 1,5-phosphomutase | alpha-D-ribose 1-phosphate(2-) <=> D-ribose 5-phosphate | intracellular | 5.4.2.2, 5.4.2.7 | STMDT12_C46940 or STMDT12_C07540 or MetaCyc_GH9O_5738_MONOMER | -
ATP:D-ribose 5-phosphotransferase | H(+) + ADP + D-ribose 5-phosphate <=> ATP + beta-D-ribose | intracellular | 2.7.1.15 | STMDT12_C39520 or STMDT12_C40470 | -
D-ribose-5-phosphate aldose-ketose-isomerase | D-ribulose 5-phosphate(2-) <=> D-ribose 5-phosphate | intracellular | 5.3.1.20, 5.3.1.6 | STMDT12_C31160 or MetaCyc_GH9O_3808_MONOMER | -
D-Ribulose-5-phosphate 3-epimerase | D-xylulose 5-phosphate(2-) <=> D-ribulose 5-phosphate(2-) | intracellular | 5.1.3.1 | STMDT12_C35380 or STMDT12_C42270 or MetaCyc_GH9O_4323_MONOMER | -
D-arabino-hex-3-ulose-6-phosphate formaldehyde-lyase (D-ribulose-5-phosphate-forming) | D-ribulose 5-phosphate(2-) + formaldehyde <=> D-arabino-hex-3-ulose 6-phosphate(2-) | intracellular | 4.1.2.-, 4.1.2.43 | STMDT12_C28070 | -
D-arabino-hex-3-ulose-6-phosphate isomerase | beta-D-fructofuranose 6-phosphate(2-) <=> D-arabino-hex-3-ulose 6-phosphate(2-) | intracellular | 5.3.1.27 | STMDT12_C28080 | -
D-Fructose 6-phosphate:D-glyceraldehyde-3-phosphate glycolaldehyde transferase | D-xylulose 5-phosphate(2-) + D-erythrose 4-phosphate(2-) <=> D-glyceraldehyde 3-phosphate + beta-D-fructofuranose 6-phosphate(2-) | intracellular | 2.2.1.1 | STMDT12_C23610 or STMDT12_C23620 or STMDT12_C24930 or STMDT12_C31290 or MetaCyc_GH9O_476_MONOMER or MetaCyc_GH9O_3825_MONOMER | -
sedoheptulose-7-phosphate:D-glyceraldehyde-3-phosphate glyceronetransferase | D-erythrose 4-phosphate(2-) + beta-D-fructofuranose 6-phosphate(2-) <=> sedoheptulose 7-phosphate(2-) + D-glyceraldehyde 3-phosphate | intracellular | 2.2.1.2 | STMDT12_C00060 or STMDT12_C24920 or MetaCyc_GH9O_7_MONOMER or MetaCyc_GH9O_477_MONOMER | -
ATP:D-fructose-6-phosphate 1-phosphotransferase | H(+) + D-fructofuranose 1,6-bisphosphate(4-) + ADP <=> ATP + beta-D-fructofuranose 6-phosphate(2-) | intracellular | 2.7.1.11 | STMDT12_C13430 or STMDT12_C33110 or STMDT12_C42090 or STMDT12_C42320 or STMDT12_C45430 or MetaCyc_GH9O_2011_MONOMER or MetaCyc_GH9O_5024_MONOMER | -
D-Fructose-1,6-bisphosphate 1-phosphohydrolase | H2O + D-fructofuranose 1,6-bisphosphate(4-) <=> beta-D-fructofuranose 6-phosphate(2-) + phosphate | intracellular | 3.1.3.11 | STMDT12_C42320 or STMDT12_C45430 or STMDT12_C13430 or STMDT12_C33110 or STMDT12_C42090 or MetaCyc_GH9O_5050_MONOMER or MetaCyc_GH9O_5545_MONOMER | -
alpha-D-Glucose 6-phosphate ketol-isomerase | beta-D-fructofuranose 6-phosphate(2-) <=> alpha-D-glucose 6-phosphate(2-) | intracellular | 5.3.1.9 | STMDT12_C28090 or STMDT12_C43560 or MetaCyc_GH9O_5189_MONOMER | -
ADP:D-fructose-6-phosphate 1-phosphotransferase | H(+) + AMP + D-fructofuranose 1,6-bisphosphate(4-) <=> ADP + beta-D-fructofuranose 6-phosphate(2-) | intracellular | 2.7.1.146 | STMDT12_C13430 or STMDT12_C33110 or STMDT12_C42090 or STMDT12_C42320 or STMDT12_C45430 | -
D-glucose:ubiquinone oxidoreductase | D-glucono-1,5-lactone + Ubiquinol <=> D-glucopyranose + Ubiquinone | intracellular | 1.1.5.2 | STMDT12_C01700 | -
D-glucose:acceptor 1-oxidoreductase | AH2 + D-glucono-1,5-lactone <=> D-glucopyranose + an oxidized electron acceptor | intracellular | 1.1.99.10, 1.1.99.35 | STMDT12_C01700 or MetaCyc_GH9O_207_MONOMER | -
ATP:(R)-glycerate 2-phosphotransferase | H(+) + 2-phospho-D-glycerate + ADP <=> D-glycerate + ATP | intracellular | 2.7.1.165, 2.7.1.31 | MetaCyc_GH9O_4043_MONOMER | -

Genes: STMDT12_C21620, STMDT12_C31210, MetaCyc_GH9O_692_MONOMER, MetaCyc_GH9O_880_MONOMER, MetaCyc_GH9O_3619_MONOMER, MetaCyc_GH9O_3816_MONOMER, MetaCyc_GH9O_4688_MONOMER, MetaCyc_GH9O_4971_MONOMER, MetaCyc_GH9O_5042_MONOMER, STMDT12_C13430, STMDT12_C33110, STMDT12_C42090, STMDT12_C42320, STMDT12_C45430, MetaCyc_GH9O_2011_MONOMER, MetaCyc_GH9O_5024_MONOMER, MetaCyc_GH9O_5050_MONOMER, MetaCyc_GH9O_5545_MONOMER, STMDT12_C28090, STMDT12_C43560, MetaCyc_GH9O_5189_MONOMER, STMDT12_C13050, STMDT12_C19090, MetaCyc_GH9O_1283_MONOMER, STMDT12_C39520, STMDT12_C40470, STMDT12_C46940, MetaCyc_GH9O_5738_MONOMER, STMDT12_C46920, MetaCyc_GH9O_5736_MONOMER, STMDT12_C18010, MetaCyc_GH9O_1444_MONOMER, STMDT12_C07540, STMDT12_C23610, STMDT12_C23620, STMDT12_C24930, STMDT12_C31290, MetaCyc_GH9O_476_MONOMER, MetaCyc_GH9O_3825_MONOMER, STMDT12_C31160, MetaCyc_GH9O_3808_MONOMER, STMDT12_C35380, STMDT12_C42270, MetaCyc_GH9O_4323_MONOMER, STMDT12_C21030, MetaCyc_GH9O_949_MONOMER, STMDT12_C08380, MetaCyc_GH9O_2732_MONOMER, STMDT12_C19110, MetaCyc_GH9O_1280_MONOMER, STMDT12_C36670, MetaCyc_GH9O_4476_MONOMER, STMDT12_C19100, MetaCyc_GH9O_1282_MONOMER, STMDT12_C35960, STMDT12_C46130, MetaCyc_GH9O_4387_MONOMER, MetaCyc_GH9O_5632_MONOMER, STMDT12_C01700, STMDT12_C00060, STMDT12_C24920, MetaCyc_GH9O_7_MONOMER, MetaCyc_GH9O_477_MONOMER, STMDT12_C37030, MetaCyc_GH9O_4520_MONOMER, STMDT12_C28070, STMDT12_C28080, MetaCyc_GH9O_207_MONOMER, MetaCyc_GH9O_4043_MONOMER

Subsystem: Pentose phosphate pathway